Path2Models BMID000000142271: Citrate cycle (TCA cycle)
Organism: Bartonella vinsonii subsp. berkhoffii (strain Winnie)
22 reactions and 19 genes.
The model assigns no subsystems; reactions are grouped by the KEGG pathway of their KEGG reaction, so a group may be only a fragment of its pathway. Arrows are two-way because the pipeline did not curate directions.

1. oxalosuccinate carboxy-lyase (2-oxoglutarate-forming) (MNXR5404_i), EC 1.1.1.41, 1.1.1.42, 4.1.1.-
   H(+) + oxalatosuccinate(3-) <=> CO(2) + 2-oxoglutarate  (intracellular)
   Genes: BVwin_08810
   KEGG R00268

2. R00621 (MNXR59171_i), EC 1.2.4.2
   2 H(+) + 2-oxoglutarate + Thiamine diphosphate <=> CO(2) + 3-Carboxy-1-hydroxypropyl-ThPP  (intracellular)
   Genes: BVwin_15090 or BVwin_05170 or BVwin_15070 or BVwin_15080
   KEGG R00621

3. R03316 (MNXR59473_i), EC 1.2.4.2
   [Dihydrolipoyllysine-residue succinyltransferase] S-succinyldihydrolipoyllysine + Thiamine diphosphate <=> 3-Carboxy-1-hydroxypropyl-ThPP + Enzyme N6-(lipoyl)lysine  (intracellular)
   Genes: BVwin_15090 or BVwin_05170 or BVwin_15070 or BVwin_15080
   KEGG R03316

4. R03270 (MNXR59470_i), EC 1.2.4.1
   H(+) + [Dihydrolipoyllysine-residue acetyltransferase] S-acetyldihydrolipoyllysine + Thiamine diphosphate <=> 2-Hydroxyethyl-ThPP + Enzyme N6-(lipoyl)lysine  (intracellular)
   Genes: BVwin_05140 or BVwin_05150 or BVwin_05160 or BVwin_05170 or BVwin_15070
   KEGG R03270

5. pyruvate:thiamin diphosphate acetaldehydetransferase (decarboxylating) (MNXR59103_i), EC 1.2.4.1, 2.2.1.6, 4.1.1.1
   H(+) + H(+) + pyruvate + Thiamine diphosphate <=> CO(2) + 2-Hydroxyethyl-ThPP  (intracellular)
   Genes: BVwin_05140 or BVwin_05150 or BVwin_06270 or BVwin_05160 or BVwin_05170 or BVwin_15070
   KEGG R00014

6. pyruvate:ferredoxin 2-oxidoreductase (CoA-acetylating) (MNXR56605_i), EC 1.2.7.-, 1.2.7.1
   H(+) + CO(2) + reduced ferredoxin + acetyl-CoA(4-) <=> CoA + oxidized ferredoxin + pyruvate  (intracellular)
   Genes: BVwin_05140 or BVwin_05150 or BVwin_05160 or BVwin_05170 or BVwin_15070
   KEGG R01196

7. 2-oxoglutarate:ferredoxin oxidoreductase (decarboxylating) (MNXR3972_i), EC 1.2.7.3
   2 H(+) + CO(2) + 2 reduced ferredoxin + succinyl-CoA(5-) <=> CoA + 2 oxidized ferredoxin + 2-oxoglutarate  (intracellular)
   Genes: BVwin_05170 or BVwin_15070 or BVwin_15080 or BVwin_15090
   KEGG R01197

8. Isocitrate:NAD+ oxidoreductase (decarboxylating) (MNXR31728_i), EC 1.1.1.286, 1.1.1.41
   NAD(+) + isocitrate(3-) <=> NADH(2-) + CO(2) + 2-oxoglutarate  (intracellular)
   Genes: BVwin_08810
   KEGG R00709

9. enzyme N6-(dihydrolipoyl)lysine:NAD+ oxidoreductase (MNXR60456_i), EC 1.8.1.4
   H(+) + NADH(2-) + Enzyme N6-(lipoyl)lysine <=> dihydrolipoylprotein + NAD(+)  (intracellular)
   Genes: BVwin_05170 or BVwin_15070 or BVwin_15080 or BVwin_15090 or BVwin_05140 or BVwin_05150 or BVwin_05160
   KEGG R07618

10. acetyl-CoA:enzyme N6-(dihydrolipoyl)lysine S-acetyltransferase (MNXR15075_i), EC 2.3.1.12
   dihydrolipoylprotein + acetyl-CoA(4-) <=> CoA + [Dihydrolipoyllysine-residue acetyltransferase] S-acetyldihydrolipoyllysine  (intracellular)
   Genes: BVwin_05160 or BVwin_05140 or BVwin_05150 or BVwin_05170 or BVwin_15070
   KEGG R02569

11. succinyl-CoA:enzyme N6-(dihydrolipoyl)lysine S-succinyltransferase (MNXR15076_i), EC 2.3.1.61
   dihydrolipoylprotein + succinyl-CoA(5-) <=> CoA + [Dihydrolipoyllysine-residue succinyltransferase] S-succinyldihydrolipoyllysine  (intracellular)
   Genes: BVwin_15080 or BVwin_05170 or BVwin_15070 or BVwin_15090
   KEGG R02570

12. (S)-malate:NAD+ oxidoreductase (MNXR3464_i), EC 1.1.1.299, 1.1.1.37, 1.1.1.38
   H(+) + NADH(2-) + oxaloacetate <=> NAD(+) + (S)-malate  (intracellular)
   Genes: BVwin_15120
   KEGG R00342

13. (S)-malate hydro-lyase (fumarate-forming) (MNXR2338_i), EC 4.2.1.2
   H2O + fumarate(2-) <=> (S)-malate  (intracellular)
   Genes: BVwin_12440
   KEGG R01082

14. Isocitrate:NADP+ oxidoreductase (MNXR35657_i), EC 1.1.1.42
   H(+) + oxalatosuccinate(3-) + NADPH <=> NADP(+) + isocitrate(3-)  (intracellular)
   Genes: BVwin_08810
   KEGG R01899

15. isocitrate hydro-lyase (cis-aconitate-forming) (MNXR30609_i), EC 4.2.1.3
   H2O + cis-aconitate(3-) <=> isocitrate(3-)  (intracellular)
   Genes: BVwin_01040
   KEGG R01900

16. citrate hydro-lyase (cis-aconitate-forming) (MNXR443_i), EC 4.2.1.3, 4.2.1.4
   H2O + cis-aconitate(3-) <=> citrate  (intracellular)
   Genes: BVwin_01040
   KEGG R01325

17. acetyl-CoA:oxaloacetate C-acetyltransferase (thioester-hydrolysing) (MNXR1298_i), EC 2.3.3.1, 2.3.3.3, 4.1.3.7
   H2O + acetyl-CoA(4-) + oxaloacetate <=> H(+) + CoA + citrate  (intracellular)
   Genes: BVwin_03910
   KEGG R00351

18. acetyl-CoA:oxaloacetate C-acetyltransferase [(pro-S)-carboxymethyl-forming, ADP-phosphorylating] (MNXR389_i), EC 2.3.3.8, 4.1.3.6
   CoA + citrate + ATP <=> acetyl-CoA(4-) + oxaloacetate + ADP + phosphate  (intracellular)
   Genes: BVwin_03910
   KEGG R00352

19. Succinate:CoA ligase (ADP-forming) (MNXR4958_i), EC 6.2.1.4, 6.2.1.5
   ADP + phosphate + succinyl-CoA(5-) <=> CoA + succinate(2-) + ATP  (intracellular)
   Genes: BVwin_15100 or BVwin_15110
   KEGG R00405

20. Succinate:CoA ligase (GDP-forming) (MNXR55927_i), EC 6.2.1.4
   H(+) + CoA + succinate(2-) + GTP <=> GDP(2-) + phosphate + succinyl-CoA(5-)  (intracellular)
   Genes: BVwin_15100 or BVwin_15110
   KEGG R00432

21. Succinate:CoA ligase (IDP-forming) (MNXR59181_i), EC 6.2.1.4
   H(+) + phosphate + IDP + succinyl-CoA(5-) <=> CoA + succinate(2-) + ITP(3-)  (intracellular)
   Genes: BVwin_15100 or BVwin_15110
   KEGG R00727

22. Succinate:ubiquinone oxidoreductase (MNXR35686_i), EC 1.3.5.1
   succinate(2-) + Ubiquinone <=> Ubiquinol + fumarate(2-)  (intracellular)
   Genes: BVwin_14290 or BVwin_14300 or BVwin_14310 or BVwin_14320
   KEGG R02164

Genes: BVwin_05140, BVwin_05150, BVwin_06270, BVwin_05160, BVwin_05170, BVwin_15070, BVwin_15080, BVwin_15090, BVwin_15100, BVwin_15110, BVwin_08810, BVwin_12440, BVwin_01040, BVwin_03910, BVwin_15120, BVwin_14290, BVwin_14300, BVwin_14310, BVwin_14320